One subsystem of SRR9220442.asm1 (Gibbons-Lab/2021_microbiome_course_data), a genome-scale metabolic model of an organism or community that the file does not name: 7 reactions and 6 genes.
The model file names no subsystems; reactions are grouped by the subsystem or pathway that their identifiers have in BiGG, VMH, KEGG or MetaCyc, so a group may be only a fragment of its pathway.

- ATP + CoA + Hexadecanoate (n-C16:0) => AMP + Palmitoyl-CoA (n-C16:0CoA) + Diphosphate in the cytosol. Fatty acid  CoA ligase  hexadecanoate (EC 6.2.1.3), encoded by k141_10_1 or k141_14_98 or k141_17_290 or k141_17_352 or k141_17_473. Rhea 30751, 30752; KEGG R01280; MetaNetX MNXR99153.
- ATP + CoA + Hexadecenoate (n-C16:1) => AMP + Hexadecenoyl-CoA (n-C16:1CoA) + Diphosphate in the cytosol. Fatty acid  CoA ligase  hexadecenoate, encoded by k141_10_1 or k141_14_98 or k141_17_290 or k141_17_352 or k141_17_473. MetaNetX MNXR99156.
- ATP + CoA + Octadecanoate (n-C18:0) => AMP + Diphosphate + Stearoyl-CoA (n-C18:0CoA) in the cytosol. Fatty acid  CoA ligase  octadecanoate (EC 6.2.1.3), encoded by k141_10_1 or k141_14_98 or k141_17_290 or k141_17_352 or k141_17_473. Rhea 33615, 33616; MetaNetX MNXR99164.
- ATP + CoA + Octadecenoate (n-C18:1) => AMP + Octadecenoyl-CoA (n-C18:1CoA) + Diphosphate in the cytosol. Fatty acid  CoA ligase  octadecenoate, encoded by k141_10_1 or k141_14_98 or k141_17_290 or k141_17_352 or k141_17_473 or k141_18_459. MetaNetX MNXR99168.
- ATP + CoA + Vaccenic acid => AMP + Diphosphate + Vaccenyl coenzyme A in the cytosol. Fatty-acid--CoA ligase, encoded by k141_14_98 or k141_17_352. MetaNetX MNXR99170.
- ATP + CoA + Linoleic acid (all cis C18:2) n-6 => AMP + Linoleic coenzyme A + Diphosphate in the cytosol. Linoleic acid:CoA ligase (AMP-forming) (EC 6.2.1.3), encoded by k141_10_1 or k141_14_98 or k141_17_290 or k141_17_352 or k141_17_473. Rhea 33651, 33652; MetaNetX MNXR99175.
- ATP + CoA + Octanoate (n-C8:0) => AMP + Octanoyl-CoA (n-C8:0CoA) + Diphosphate in the cytosol. Fatty-acid--CoA ligase (octanoate) (EC 6.2.1.3), encoded by k141_10_1 or k141_14_98 or k141_17_290 or k141_17_352 or k141_17_473. Rhea 33631, 33632; MetaNetX MNXR99205.

Subsystem: Fatty acid activation